One subsystem of SRR9220042.asm1 (Gibbons-Lab/2021_microbiome_course_data), a genome-scale metabolic model of an organism or community that the file does not name: 8 reactions and 14 genes.
The model file names no subsystems; reactions are grouped by the subsystem or pathway that their identifiers have in BiGG, VMH, KEGG or MetaCyc, so a group may be only a fragment of its pathway.

1. A6PAG
   ATP + D-Galactose → ADP + D-Galactose 6-phosphate + H+  (cytosol)
   Genes: k141_234_25

2. CD6P
   CTP + D-Fructose 6-phosphate → CDP + D-Fructose 1,6-bisphosphate + H+  (cytosol)
   Genes: k141_0_18

3. D Fructose 1 phosphate D glyceraldehyde 3 phosphate lyase, EC 4.1.2.13
   D-Fructose 1-phosphate ⇌ Dihydroxyacetone phosphate + D-Glyceraldehyde  (cytosol)
   Genes: k141_150_13 or k141_242_3 or k141_267_41 or k141_310_7
   Rhea 30851, 30852; KEGG R02568; MetaNetX MNXR99460

4. ID6P
   D-Fructose 6-phosphate + ITP → D-Fructose 1,6-bisphosphate + H+ + IDP  (cytosol)
   Genes: k141_0_18

5. Mannose 1 phosphate guanylyltransferase, EC 2.7.7.13
   GTP + H+ + D-Mannose 1-phosphate → GDP-D-mannose + Diphosphate  (cytosol)
   Genes: k141_131_43 or k141_131_53 or k141_301_89
   Rhea 15229, 15230; KEGG R00885; MetaNetX MNXR101375

6. L-rhamnose transport via proton symport
   H+ [extracellular space] + L-Rhamnose [extracellular space] → H+ [cytosol] + L-Rhamnose [cytosol]
   Genes: k141_194_83
   Rhea 29947, 29948; MetaNetX MNXR104041

7. D sorbitol dehydrogenase  D fructose producing, EC 1.1.1.14, 1.1.1.15
   NAD+ + D-Sorbitol → D-Fructose + H+ + NADH  (cytosol)
   Genes: k141_10_13 or k141_194_82 or k141_194_84 or k141_310_47
   Rhea 33031, 33032; KEGG R00875; MetaNetX MNXR104283

8. UTP:D-fructose-6-phosphate 1-phosphotransferase EC:2.7.1.11
   D-Fructose 6-phosphate + UTP → D-Fructose 1,6-bisphosphate + H+ + UDP  (cytosol)
   Genes: k141_0_18
   MetaNetX MNXR105312

Subsystem: Fructose and mannose metabolism